One subsystem of AGORA2 Fusobacterium nucleatum subsp animalis 21 1A, a genome-scale metabolic model of Fusobacterium nucleatum subsp animalis 21 1A, version 2.01: 8 reactions and 6 genes.

- D-Erythrose 4-phosphate + H2O + NAD+ <-> 4-Phospho-D-erythronate + 2 H+ + NADH in the cytosol. Erythrose 4-phosphate dehydrogenase (EC 1.2.1.72), encoded by 469601.8.895.peg.
- 4-Phospho-D-erythronate + NAD+ <-> H+ + NADH + 2-Oxo-3-hydroxy-4-phosphobutanoate in the cytosol. Erythronate 4-phosphate (4per) dehydrogenase (EC 1.1.1.290), encoded by 469601.8.1076_4.peg.
- Glyceraldehyde 3-phosphate + L-glutamine + D-ribulose 5-phosphate(2-) -> L-glutamate + 3 H2O + H+ + phosphate + Pyridoxal 5-phosphate in the cytosol. Pyridoxine biosynthesis glutamine amidotransferase (EC 2.4.2.-), encoded by HMPREF0404_RS04445.
- ATP + Pyridoxamine -> ADP + H+ + Pyridoxamine 5-phosphate in the cytosol. Pyridoxamine Kinase (EC 2.7.1.35), encoded by WP_008795591.1 or HMPREF0404_RS03955.
- H2O + O2 + Pyridoxamine 5-phosphate -> Hydrogen peroxide + Ammonium + Pyridoxal 5-phosphate in the cytosol. Pyridoxamine 5-Phosphate Oxidase (EC 1.4.3.5), encoded by WP_008795854.1.
- ATP + Pyridoxal -> ADP + H+ + Pyridoxal 5-phosphate in the cytosol. Pyridoxal Kinase (EC 2.7.1.35), encoded by WP_008795591.1 or HMPREF0404_RS03955.
- ATP + Pyridoxine -> ADP + H+ + Pyridoxine 5-phosphate in the cytosol. Pyridoxine Kinase (EC 2.7.1.35), encoded by WP_008795591.1 or HMPREF0404_RS03955.
- NAD+ + Pyridoxine 5-phosphate -> H+ + NADH + Pyridoxal 5-phosphate in the cytosol. pyridoxine 5-phosphate oxidase (anaerboic (EC 1.4.3.5), no gene assigned.

Subsystem: Vitamin B6 metabolism